Empty model structure (qLSLab/integrate): Glycolysis / Gluconeogenesis
Organism: an organism or community that the file does not name
17 reactions and 43 genes.
The model file names no subsystems; reactions are grouped by the subsystem or pathway that their identifiers have in BiGG, VMH, KEGG or MetaCyc, so a group may be only a fragment of its pathway.

1. PDH (PDHm), EC 1.2.1, 1.2.1.51, 1.2.4.1
   CoAm + NADm + pyruvatem -> acetylCoAm + CO2m + NADHm  (mitochondrium)
   Genes: G_ENSG00000091140 and G_ENSG00000110435 and G_ENSG00000150768 and G_ENSG00000168291 and (G_ENSG00000131828 or G_ENSG00000163114)

2. PEPCK (PEPCK_re), EC 4.1.1.32
   GTPc + OAAc -> CO2c + GDPc + PEPc  (cytosol)
   Genes: G_ENSG00000124253

3. Enolase (ENO), EC 4.2.1.11
   2phosphoDglyceratec <-> H2Oc + PEPc  (cytosol)
   Genes: G_ENSG00000074800 or G_ENSG00000108515 or G_ENSG00000111674

4. Glucose-6-phosphate phosphatase (G6PP), EC 3.1.3.58, 3.1.3.9
   glucose6phosphatec + H2Oc -> glucosec + Pic  (cytosol)
   Genes: G_ENSG00000131482 or G_ENSG00000141349 or G_ENSG00000152254

5. GCK1 (HEX1), EC 2.7.1.1, 2.7.1.2
   ATPc + glucosec -> ADPc + glucose6phosphatec + Hc  (cytosol)
   Genes: G_ENSG00000106633 or G_ENSG00000156510 or G_ENSG00000156515 or G_ENSG00000159399 or G_ENSG00000160883

6. Phosphoglycerate kinase (PGK), EC 2.7.2.3
   1_3bisphosphoDglyceratec + ADPc -> 3phosphoDglyceratec + ATPc  (cytosol)
   Genes: G_ENSG00000102144 or G_ENSG00000170950

7. PGM_1 (PGM), EC 5.4.2.1, 5.4.2.11, 5.4.2.12
   3phosphoDglyceratec <-> 2phosphoDglyceratec  (cytosol)
   Genes: G_ENSG00000164708 or G_ENSG00000171314 or G_ENSG00000172331

8. PFK1 (PFK), EC 2.7.1.11
   ATPc + fructose6phosphatec -> ADPc + fructose1_6bisphosphatec + Hc  (cytosol)
   Genes: G_ENSG00000067057 or G_ENSG00000141959 or G_ENSG00000152556

9. PK (PYK), EC 2.7.1.40
   ADPc + Hc + PEPc -> ATPc + pyruvatec  (cytosol)
   Genes: G_ENSG00000067225 or G_ENSG00000143627

10. LDH (LDH_L), EC 1.1.1.27
   Hc + NADHc + pyruvatec -> lactatec + NADc  (cytosol)
   Genes: G_ENSG00000111716 or G_ENSG00000134333 or G_ENSG00000151116 or G_ENSG00000166796 or G_ENSG00000166800 or G_ENSG00000171989

11. GAPDH (GAPD), EC 1.2.1.12, 1.2.1.59
   GAPc + NADc + Pic -> 1_3bisphosphoDglyceratec + Hc + NADHc  (cytosol)
   Genes: G_ENSG00000105679 or G_ENSG00000111640

12. 13BPGM (DPGM), EC 5.4.2.4
   1_3bisphosphoDglyceratec -> 2_3bisphosphoDglyceratec + Hc  (cytosol)
   Genes: G_ENSG00000164708 or G_ENSG00000171314 or G_ENSG00000172331

13. 23BPGM (DPGase)
   2_3bisphosphoDglyceratec + H2Oc -> 3phosphoDglyceratec + Pic  (cytosol)
   Genes: G_ENSG00000164708 or G_ENSG00000171314 or G_ENSG00000172331

14. Fructose-bisphosphatase (FBP), EC 3.1.3.11
   fructose1_6bisphosphatec + H2Oc -> fructose6phosphatec + Pic  (cytosol)
   Genes: G_ENSG00000130957 or G_ENSG00000165140

15. FBPALDO (FBA), EC 4.1.2.13
   fructose1_6bisphosphatec -> DHAPc + GAPc  (cytosol)
   Genes: G_ENSG00000109107 or G_ENSG00000136872 or G_ENSG00000149925

16. Triose-phosphate isomerase (TPI), EC 5.3.1.1
   DHAPc <-> GAPc  (cytosol)
   Genes: G_ENSG00000111669

17. GPI (PGI), EC 5.3.1.9
   glucose6phosphatec -> fructose6phosphatec  (cytosol)
   Genes: G_ENSG00000105220

Genes: G_ENSG00000106633, G_ENSG00000156510, G_ENSG00000156515, G_ENSG00000159399, G_ENSG00000160883, G_ENSG00000131482, G_ENSG00000141349, G_ENSG00000152254, G_ENSG00000105220, G_ENSG00000067057, G_ENSG00000141959, G_ENSG00000152556, G_ENSG00000130957, G_ENSG00000165140, G_ENSG00000109107, G_ENSG00000136872, G_ENSG00000149925, G_ENSG00000111669, G_ENSG00000105679, G_ENSG00000111640, G_ENSG00000102144, G_ENSG00000170950, G_ENSG00000164708, G_ENSG00000171314, G_ENSG00000172331, G_ENSG00000074800, G_ENSG00000108515, G_ENSG00000111674, G_ENSG00000067225, G_ENSG00000143627, G_ENSG00000111716, G_ENSG00000134333, G_ENSG00000151116, G_ENSG00000166796, G_ENSG00000166800, G_ENSG00000171989, G_ENSG00000091140, G_ENSG00000110435, G_ENSG00000150768, G_ENSG00000168291, G_ENSG00000131828, G_ENSG00000163114, G_ENSG00000124253